Phenylalanine metabolism in Bartonella ancashensis
Subsystem of 1318743.3 (emmamglass/ProbioticsAndWomensHealth), a genome-scale metabolic model of Bartonella ancashensis. It holds 7 reactions and 7 genes.
The model file names no subsystems; reactions are grouped by the subsystem or pathway that their identifiers have in BiGG, VMH, KEGG or MetaCyc, so a group may be only a fragment of its pathway.
Identifiers like keb:GXN75_05585 are KEGG genes, often of other species, which seem to stand in for this genome's matching genes.

reaction | equation | compartment | EC | gene rule | PMID
rxn16679_c: Phenylacetyl-Coa:Oxygen Oxidoreductase (1,2-Epoxidizing) | O2 + Phenylacetyl-CoA + NADPH + H+ -> 2-(1,2-Epoxy-1,2-dihydrophenyl)acetyl-CoA + H2O + NADP | cytosol | 1.14.13.149 | keb:GXN75_05585 | -
rxn38535_c: 3-oxo-5,6-dehydrosuberyl-CoA thiolase | (5Z)-7-carboxy-3-oxohept-5-enoyl-CoA + CoA <-> 5-Carboxy-2-pentenoyl-CoA + Acetyl-CoA | cytosol | 2.3.1.16 | aalg:AREALGSMS7_02917 | -
rxn37816_c: 2,3-Dehydroadipyl-Coa Hydratase | (3S)-3-Hydroxyadipyl-CoA <-> H2O + 5-Carboxy-2-pentenoyl-CoA | cytosol | 4.2.1.17 | dex:HWD60_13890 | -
rxn16678_c: 2-(1,2-Epoxy-1,2-Dihydrophenyl)Acetyl-Coa Isomerase | 2-Oxepin-2(3H)-ylideneacetyl-CoA -> 2-(1,2-Epoxy-1,2-dihydrophenyl)acetyl-CoA | cytosol | 5.3.3.18 | aalg:AREALGSMS7_02917 | -
rxn38254_c: Phenylalanine Transaminase | L-Glutamate + Phenylpyruvate <-> 2-Oxoglutarate + L-Phenylalanine | cytosol | 2.6.1.1, 2.6.1.5, 2.6.1.57 | banc:PU02_0780 | -
rxn01893_c: 2-oxopent-4-enoate hydratase | Oxopent-4-enoate + H2O <-> 4-Hydroxy-2-oxovalerate | cytosol | 4.2.1.80 | ebw:BWG_0239 | -
rxn32389_c: 2-phenylacetamide amidohydrolase | 2-Phenylacetamide + H2O + H+ <-> PACT + NH3 | cytosol | 3.5.1.4 | vei:Veis_0353 or lagg:B0E33_10030 | -